One subsystem of Opt208964_1_SEED_model (binfalse/BiVeS-SBML), a genome-scale metabolic model of an organism or community that the file does not name: 8 reactions and 13 genes.
The model file names no subsystems; reactions are grouped by the subsystem or pathway that their identifiers have in BiGG, VMH, KEGG or MetaCyc, so a group may be only a fragment of its pathway.

- L-Phenylalanine + Tetrahydrobiopterin + O2 → Dihydrobiopterin + H2O + L-Tyrosine in the cytosol. L-Phenylalanine,tetrahydrobiopterin:oxygen oxidoreductase (EC 1.14.16.1), encoded by 0000000.0.peg.873.
- NAD + CoA + Acetaldehyde ⇌ H+ + NADH + Acetyl-CoA in the cytosol. acetaldehyde:NAD+ oxidoreductase (CoA-acetylating) (EC 1.2.1.10), encoded by 0000000.0.peg.1991.
- Succinyl-CoA + Acetyl-CoA ⇌ 3-Oxoadipyl-CoA + CoA in the cytosol. Succinyl-CoA:acetyl-CoA C-acyltransferase (EC 2.3.1.174), encoded by 0000000.0.peg.229 or 0000000.0.peg.3589.
- NAD + (3S)-3-Hydroxyadipyl-CoA ⇌ H+ + NADH + 3-Oxoadipyl-CoA in the cytosol. (S)-3-hydroxyacyl-CoA:NAD+ oxidoreductase (EC 1.1.1.35), encoded by 0000000.0.peg.5185.
- L-Phenylalanine + 2-Oxoglutarate ⇌ Phenylpyruvate + L-Glutamate in the cytosol. L-Phenylalanine:2-oxoglutarate aminotransferase (EC 2.6.1.58), encoded by 0000000.0.peg.2531 or (0000000.0.peg.3165 and 0000000.0.peg.4447).
- Phenylpyruvate + O2 → 2-Hydroxyphenylacetate + CO2 in the cytosol. Phenylpyruvate:oxygen oxidoreductase (hydroxylating,decarboxylating) (EC 1.13.11.27), encoded by 0000000.0.peg.243 or 0000000.0.peg.866.
- H+ + H2O + 2-Phenylacetamide ⇌ NH3 + PACT in the cytosol. 2-phenylacetamide amidohydrolase (EC 3.5.1.4), encoded by 0000000.0.peg.3366 or 0000000.0.peg.3598.
- alpha-Tolualdehyde + H2O + NAD ⇌ H+ + NADH + PACT in the cytosol. Phenylacetaldehyde:NAD+ oxidoreductase (EC 1.2.1.39), encoded by 0000000.0.peg.4072.

Subsystem: Phenylalanine metabolism